Reactions with no subsystem in Gardnerella vaginalis
Subsystem of 2702.335 (emmamglass/bacterialvaginosis_interactions), a genome-scale metabolic model of Gardnerella vaginalis. It holds 90 reactions and 38 genes.
Identifiers like gva:HMPREF0424_1199 are KEGG genes, often of other species, which seem to stand in for this genome's matching genes.

reaction | equation | compartment | EC | gene rule | PMID
biotin carboxylase | H2CO3 + Holo-[carboxylase] + ATP <-> Carboxybiotin-carboxyl-carrier protein + ADP + Phosphate + H+ | cytosol | 6.3.4.14 | gva:HMPREF0424_1199 | -
Alpha-Amylase, Amy3, Putative / 1,4-Alpha-D-Glucan Glucanohydrolase, Putative | Starch <-> Dextrin | cytosol | 3.2.1.1 | gva:HMPREF0424_0609 or gva:HMPREF0424_1294 | -
Monocarboxylic acid amide amidohydrolase | Monocarboxylic acid amide + H2O <-> Carboxylic acid + NH3 | cytosol | 3.5.1.4 | lagg:B0E33_10030 or vei:Veis_0353 | -
ATP:adenylylsulfate 3'-phosphotransferase | Adenylylselenate + ATP <-> 3'-Phosphoadenylylselenate + ADP + H+ | cytosol | 2.7.1.25 | abq:ABAZ39_06030 or gak:X907_0578 or rpe:RPE_1761 or pmob:HG718_01310 or azt:TSH58p_03810 | -
O3-Acetyl-L-serine acetate-lyase (adding hydrogen sulfide) | H2S2O3 + O-Acetyl-L-serine + trdrd <-> Acetate + L-Cysteine + H+ + Sulfite + trdox | cytosol | 2.5.1.47, 2.5.1.49 | pfla:Pflav_073950 or gva:HMPREF0424_0640 or gvg:HMPREF0421_21031 | -
Citrate Oxaloacetate-Lyase (Forming Acetate From The Pro-S Carboxymethyl Group Of Citrate) | Citrate <-> Acetate + Oxaloacetate | cytosol | 4.1.3.6 | - | -
Hydrogen Sulfide Nadp Oxidoreductase | 3 H2O + NADP + H2S <-> NADPH + 5 H+ + Sulfite | cytosol | - | - | -
Protein biosynthesis | 0.5 L-Alanine + 0.25 L-Arginine + 0.5 L-Asparagine + 0.5 L-Aspartate + 0.05 L-Cysteine + 0.25 L-Glutamine + 0.5 L-Glutamate + 0.5 Glycine + 0.05 L-Histidine + 0.5 L-Isoleucine + 0.5 L-Leucine + 0.5 L-Lysine + 0.25 L-Methionine + 0.5 L-Phenylalanine + 0.25 L-Proline + 0.5 L-Serine + 0.5 L-Threonine + 0.05 L-Tryptophan + 0.25 L-Tyrosine + 0.5 L-Valine + H2O + 20 ATP -> Protein biosynthesis + 20 ADP + 20 Phosphate | cytosol | - | - | -
Biomass Reaction | 0.4 Protein biosynthesis + 0.15 RNA transcription + 0.05 DNA replication + 0.05 Lipid + 0.2 Cell Wall polymer + 0.2 Cofactor Pool + 20 H2O + 20 ATP -> Biomass + 20 ADP + 20 Phosphate | cytosol | - | - | -
tRNA-guanine:queuine tRNA-ribosyltransferase | Base Q + tRNA guanine <-> tRNA queuine + Guanine | cytosol | 2.4.2.29 | gva:HMPREF0424_1343 | -
Pled | 2 GTP <-> cdiGMP + 2 PPi + 2 H+ | cytosol | 2.7.7.65 | mbu:Mbur_1899 or bmx:BMS_2753 or pcay:FRD00_28285 or cpaf:C6V80_04745 or gba:J421_2715 | -
R05617_c | 14 Farnesylfarnesylgeraniol + 37 1-4-Dihydroxy-2-naphthoate <-> 47 2dmmq7 + 27 CO2 + 14 PPi + 135 H+ | cytosol | - | gva:HMPREF0424_0615 | -
ATP:N-acetyl-D-glucosamine 1-phosphotransferase | ATP + N-Acetyl-beta-D-glucosamine <-> 2-acetamido-2-deoxy-1-O-phosphonato-alpha-D-glucopyranose + ADP + H+ | cytosol | 2.7.1.162 | mro:MROS_1678 | -
Os03g0599800 protein | UDP-L-arabinofuranose <-> UDP-L-arabinose | cytosol | 5.4.99.30 | lacy:A4V08_23345 or gva:HMPREF0424_1179 | -
CTP:tRNA cytidylyltransferase | tRNA with a 3' cytidine + CTP <-> tRNA with a 3' CC + PPi + H+ | cytosol | 2.7.7.72 | chu:CHU_2535 | -
ATP:tRNA adenylyltransferase | tRNA with a 3' CC + ATP <-> tRNA with a 3' CCA end + PPi + H+ | cytosol | 2.7.7.72 | chu:CHU_2535 | -
(S)-2-Aceto-2-hydroxybutanoate pyruvate-lyase (carboxylating) | 2-Oxobutyrate + 2-Hydroxyethyl-ThPP <-> 2-Aceto-2-hydroxybutanoate + TPP | cytosol | 2.2.1.6 | gva:HMPREF0424_1043 | -
(S)-2-Acetolactate pyruvate-lyase (carboxylating) | 2-Hydroxyethyl-ThPP + Pyruvate <-> (2S)-2-hydroxy-2-methyl-3-oxobutanoate + TPP | cytosol | 2.2.1.6 | gva:HMPREF0424_1043 | -
2-Acetolactate pyruvate-lyase (carboxylating) | Pyruvate + 2-Hydroxyethyl-ThPP <-> TPP + ALCTT | cytosol | 2.2.1.6 | gva:HMPREF0424_1043 | -
dTDPglucose 4-epimerase | dTDPglucose <-> dTDP-galactose | cytosol | 5.1.3.2 | gva:HMPREF0424_1119 | -
N-Acetylmuramoyl-Ala amidohydrolase | N-Acetylmuramoyl-Ala + H2O <-> N-Acetyl-D-muramoate + L-Alanine | cytosol | 3.5.1.28 | lagl:BEN83_03485 or cth:Cthe_0605 or aur:HMPREF9243_1865 | -
aminopeptidase (ala-his) | L-ala-L-his + H2O <-> L-Histidine + L-Alanine | cytosol | - | - | -
aminopeptidase (ala-leu) | L-ala-L-leu + H2O <-> L-Alanine + L-Leucine | cytosol | - | - | -
aminopeptidase (ala-gln) | L-ala-L-gln + H2O <-> L-Alanine + L-Glutamine | cytosol | - | - | -
aminopeptidase (met-ala) | L-met-L-ala + H2O <-> L-Alanine + L-Methionine | cytosol | - | - | -
para-aminobenzoate synthetase component II | L-Glutamine + Chorismate -> Pyruvate + L-Glutamate + H+ + ABEE | cytosol | - | - | -
Pyruvate Oxidase (2) | H2O + 1.5 O2 + Phosphate + Pyruvate + H+ <-> CO2 + 2 H2O2 + Acetylphosphate | cytosol | - | - | -
Cofactor Pool | 0.005 BIOT + 0.005 PAN + 0.005 Pyridoxol + 0.005 Folate + 0.005 Nicotinamide + 0.005 ABEE + 0.005 Riboflavin + 0.005 Thiamin + 0.005 Co2+ + 0.005 Mn2+ + 0.005 Mg + 0.005 Na+ + 0.005 Ca2+ + 0.005 Fe2+ + 0.005 K+ + 0.005 Cl- + 0.005 Acetyl-CoA + 0.0005 CoA + 0.0005 FAD + 0.005 NAD + 0.005 NADH + 0.005 NADP + 0.005 NADPH + 0.005 ATP + 0.005 ADP + 0.5 Phosphate + 0.005 PPi + 0.005 GTP + 0.005 GDP -> Cofactor Pool | cytosol | - | - | -
Atp:L-Selenomethione S-Adenosyltransferase | H2O + ATP + Selenomethionine <-> Se-Adenosylselenomethionine + Phosphate + PPi + H+ | cytosol | 2.5.1.6 | gva:HMPREF0424_0913 | -
Fructokinase | ATP + D-Fructose <-> ADP + H+ + D-fructose-6-phosphate | cytosol | 2.7.1.1, 2.7.1.4 | gva:HMPREF0424_0462 | -
UTP:D-fructose-6-phosphate 1-phosphotransferase | UTP + D-fructose-6-phosphate <-> UDP + H+ + D-fructose-1,6-bisphosphate | cytosol | 2.7.1.11 | - | -
Phosphatidylglycerol synthase (n-C16:0) | CDP-1,2-dihexadecanoylglycerol + Glycerol-3-phosphate <-> Phosphatidylglycerophosphate dihexadecanoyl + CMP | cytosol | 2.7.8.5 | - | -
Lipid composition | 0.005 Diglucosyl-1,2 dipalmitoylglycerol + 0.005 Diglucosyl-1,2 dimyristoylglycerol + 0.005 Phosphatidylglycerophosphate ditetradecanoyl + 0.005 Phosphatidylglycerophosphate dihexadecanoyl + 0.005 Phosphatidylglycerol dioctadecanoyl + 0.005 Monoglucosyl-1,2 dipalmitoylglycerol + 0.005 Monoglucosyl-1,2 dimyristoylglycerol -> Lipid | cytosol | - | - | -
5',5'''-P-1,P-4-tetraphosphate phosphorylase | ADP + GTP + H+ <-> H2O + Phosphate + AppppA | cytosol | - | - | -
Myristicoyl-CoA desaturase (n-C14:0CoA -> n-C14:1CoA) | Myristoyl-CoA + NADPH + O2 + 2 H+ <-> Tetradecenoyl-CoA + 2 H2O + NADP | cytosol | - | - | -
Fatty acid oxidation (double bond on odd num. carbon), peroxisomal | 6 H2O + 6 NAD + 5 O2 + 6 CoA + Tetradecenoyl-CoA <-> 6 NADH + 7 Acetyl-CoA + 5 H2O2 + 7 H+ | cytosol | - | - | -
Threonine dehydrogenase | Acetyl-CoA + Glycine + H2 -> CoA + L-Threonine | cytosol | - | - | -
fatty acid oxidation (tetradecansoyl-CoA), peroxisomal | 3 H2O + 3 NAD + 3 O2 + 3 CoA + Lignoceroyl-CoA <-> 3 NADH + 3 Acetyl-CoA + 3 H2O2 + 3 H+ + strcoa | cytosol | - | - | -
stearoyl-1-acylglycerol-3-phosphate O-acyltransferase | H+ + strcoa + 1-octadecanoyl-sn-glycerol 3-phosphate <-> CoA + 1,2-dioctadecanoyl-sn-glycerol 3-phosphate | cytosol | 2.3.1.51 | - | -
cardiolipin hydrolase (periplasm, n-C18:0) | cardiolipin tetraoctadecanoyl + H2O <-> 1,2-dioctadecanoyl-sn-glycerol 3-phosphate + Phosphatidylglycerol dioctadecanoyl | cytosol | - | - | -
cardiolipin synthase (periplasmic, n-C18:0) | 2 Phosphatidylglycerol dioctadecanoyl <-> Glycerol + cardiolipin tetraoctadecanoyl | cytosol | - | - | -
Hydrogen-sulfide:ferredoxin oxidoreductase | 3 H2O + Selenide + 6 Oxidizedferredoxin <-> 7 H+ + Selenite + 6 Reducedferredoxin | cytosol | 1.8.7.1 | - | -
Hydrogen selenide:NADP+ oxidoreductase | 3 H2O + 3 NADPH + Selenide <-> 3 NADP + 10 H+ + Selenite | cytosol | 1.8.1.2 | - | -
palmitoyl-UDP-glucosyltransferase (monoglucosyl) | 1,2-Diacyl-sn-glycerol dihexadecanoyl + UDP-glucose <-> Monoglucosyl-1,2 dipalmitoylglycerol + UDP | cytosol | - | - | -
palmitoyl-UDP-glucosyltransferase (diglucosyl) | UDP-glucose + Monoglucosyl-1,2 dipalmitoylglycerol <-> UDP + Diglucosyl-1,2 dipalmitoylglycerol | cytosol | - | - | -
Decaprenyl diphosphate synthase | 7 Isopentenyldiphosphate + Farnesyldiphosphate <-> (E,E,E,E,E,E,E,Z,Z) Decaprenyl diphosphate + 7 PPi + 7 H+ | cytosol | - | - | -
undecaprenyl-diphosphate synthase | (E,E,E,E,E,E,E,Z,Z) Decaprenyl diphosphate + Isopentenyldiphosphate <-> PPi + H+ + Bactoprenyl diphosphate | cytosol | - | - | -
myristoyl-UDP-glucosyltransferase (monoglucosyl) | 1,2-Diacyl-sn-glycerol ditetradecanoyl + UDP-glucose <-> Monoglucosyl-1,2 dimyristoylglycerol + UDP | cytosol | - | - | -
myristoyl-UDP-glucosyltransferase (diglucosyl) | UDP-glucose + Monoglucosyl-1,2 dimyristoylglycerol <-> UDP + Diglucosyl-1,2 dimyristoylglycerol | cytosol | - | - | -
CTP:D-fructose-6-phosphate 1-phosphotransferase | CTP + 6-O-phosphonato-beta-D-fructofuranose <-> 1,6-di-O-phosphonato-beta-D-fructofuranose + H+ + CDP | cytosol | 2.7.1.11 | - | -
Peptidoglycan synthesis | Undecaprenyl-diphospho-N-acetylmuramoyl-(N-acetylglucosamine)-L-alanyl-gamma-D-glutamyl-L-lysyl-D-alanyl-D-alanine + Undecaprenyl-diphospho-N-acetylmuramoyl--N-acetylglucosamine-L-ala-D-glu-meso-2-6-diaminopimeloyl-D-ala-D-ala + 4 ATP + H2O -> generic peptidoglycan (mass) + Bactoprenyl diphosphate + 0.5 D-Alanine + 4 ADP + 4 Phosphate | cytosol | - | - | -
UDP-N-acetylmuramoyl-L-alanyl-D-gamma-glutamyl-meso-2,6-diaminopimelate-D-alanine L,D-carboxypeptidase | UDP-N-acetylmuramoyl-L-alanyl-D-gamma-glutamyl-meso-2,6-diaminopimelate-D-alanine + H2O <-> D-Alanine + UDP-N-acetylmuramoyl-L-alanyl-D-gamma-glutamyl-meso-2-6-diaminopimelate | cytosol | - | - | -
Gram positive cell wall biosynthesis | 0.05 Teichoic acid + 1.5 generic peptidoglycan (mass) -> Cell Wall polymer | cytosol | - | - | -
Sodium Pump | H2O [extracellular] + 2 K+ [extracellular] + 3 Na+ [extracellular] + ATP [cytosol] <-> 2 K+ [cytosol] + 3 Na+ [cytosol] + ADP [cytosol] + Phosphate [cytosol] + H+ [cytosol] | several | 3.6.3.9, 7.2.2.l | - | -
Glycerol-3-Phosphate: Acyl-Coa Acyltransferase (16:0) | H+ + Glycerol-3-phosphate + Palmitoyl-CoA <-> 1-hexadecanoyl-sn-glycerol 3-phosphate + CoA | cytosol | 2.3.1.15 | - | -
palmitoyl-1-acylglycerol-3-phosphate O-acyltransferase | Palmitoyl-CoA + 1-hexadecanoyl-sn-glycerol 3-phosphate <-> CoA + 1,2-dihexadecanoyl-sn-glycerol 3-phosphate | cytosol | 2.3.1.51 | - | -
diacylglycerol kinase (n-C16:0) | ATP + 1,2-Diacyl-sn-glycerol dihexadecanoyl <-> 1,2-dihexadecanoyl-sn-glycerol 3-phosphate + ADP | cytosol | 2.7.1.107 | - | -
CDP-Diacylglycerol pyrophostatase (n-C16:0) | CDP-1,2-dihexadecanoylglycerol + H2O <-> CMP + H+ + 1,2-dihexadecanoyl-sn-glycerol 3-phosphate | cytosol | 3.6.1.26 | - | -
Teichoic acid biosynthesis | N-Acetyl-beta-D-mannosaminyl-1,4-N-acetyl-D- glucosaminyldiphosphoundecaprenol + CDPglycerol -> CMP + Teichoic acid | cytosol | - | - | -
fatty-acid--CoA ligase (n-C24:0), peroxisomal | ATP + CoA + tetracosanoate -> Lignoceroyl-CoA + PPi + AMP + H+ | cytosol | - | - | -
diacylglycerol kinase (n-C14:0) | ATP + 1,2-Diacyl-sn-glycerol ditetradecanoyl <-> 1,2-ditetradecanoyl-sn-glycerol 3-phosphate + ADP | cytosol | 2.7.1.107 | - | -
CDP-Diacylglycerol pyrophostatase (n-C14:0) | CDP-1,2-ditetradecanoylglycerol + H2O <-> CMP + H+ + 1,2-ditetradecanoyl-sn-glycerol 3-phosphate | cytosol | 3.6.1.26 | - | -
myristoyl-1-acylglycerol-3-phosphate O-acyltransferase | H+ + Myristoyl-CoA + 1-tetradecanoyl-sn-glycerol 3-phosphate <-> CoA + 1,2-ditetradecanoyl-sn-glycerol 3-phosphate | cytosol | 2.3.1.51 | - | -
Phosphatidylglycerol synthase (n-C14:0) | CDP-1,2-ditetradecanoylglycerol + Glycerol-3-phosphate <-> Phosphatidylglycerophosphate ditetradecanoyl + CMP | cytosol | 2.7.8.5 | - | -
protoporphyrinogen oxidase anaerobic | ProtoporphyrinogenIX <-> 6 H+ + Protoporphyrin | cytosol | - | - | -
Protoporphyrinogen oxidase | 3 O2 + 6 H+ + ProtoporphyrinogenIX <-> 6 H2O + Protoporphyrin | cytosol | 1.3.3.4 | - | -
Pyridoxal 5'-Phosphate Synthase (Glutamine Hydrolyzing) | NH3 + ribose-5-phosphate + Glyceraldehyde3-phosphate -> 4 H2O + Phosphate + Pyridoxal phosphate + H+ | cytosol | 4.3.3.6 | - | -
aminopeptidase (pro-gly) | L-Prolinylglycine + H2O -> Glycine + 2 H+ + L-Proline | cytosol | 3.4.11.2 | - | -
rxn41598_c | 40 H2O + 40 ATP + N2 + 12 Reduced-ferredoxins <-> 40 ADP + 40 Phosphate + 2 NH3 + 26 H+ + 3 H2 + 12 Oxidized-ferredoxins | cytosol | 1.18.6.2 | - | -
myristoyl-glycerol-3-phosphate O-acyltransferase | Glycerol-3-phosphate + Myristoyl-CoA <-> 1-tetradecanoyl-sn-glycerol 3-phosphate + CoA | cytosol | 2.3.1.15 | - | -
Biotin synthase | H2O + ATP + 2 NAD + H2S + Dethiobiotin -> 2 NADH + PPi + AMP + 3 H+ + BIOT | cytosol | - | - | -
DNA replication | dATP + 0.5 dCTP + TTP + 0.5 dGTP + 4 ATP + H2O -> DNA replication + 4 ADP + 4 Phosphate + PPi | cytosol | - | - | -
RNA transcription | 0.5 CTP + 0.5 UTP + 2 ATP + 0.5 GTP + H2O -> RNA transcription + 2 ADP + 2 Phosphate + PPi | cytosol | - | - | -
Ornithine Ketoacid Aminotransferase | Ornithine + p-hydroxyphenylpyruvate <-> L-Tyrosine + L-Glutamate5-semialdehyde | cytosol | 2.6.1.13 | - | -
(E)-Octaprenyl-Diphosphate:Isopentenyl-Diphosphate Octaprenyltranstransferase | Isopentenyldiphosphate + Farnesylfarnesylgeraniol -> Solanesyl diphosphate + PPi + H+ | cytosol | 2.5.1.-, 2.5.1.84, 2.5.1.85 | - | -
OPPSYN-RXN | Solanesyl diphosphate + Isopentenyldiphosphate -> (2E,6E,10E,14E,18E,22E,26E,30E,34E)-3,7,11,15,19,23,27,31,35,39-decamethyltetraconta-2,6,10,14,18,22,26,30,34,38-decaen-1-yl diphosphate + PPi + H+ | cytosol | 2.5.1.- | - | -
undecaprenyl-diphosphate synthase | Isopentenyldiphosphate + (2E,6E,10E,14E,18E,22E,26E,30E,34E)-3,7,11,15,19,23,27,31,35,39-decamethyltetraconta-2,6,10,14,18,22,26,30,34,38-decaen-1-yl diphosphate -> PPi + H+ + Bactoprenyl diphosphate | cytosol | - | - | -
rxn41610_c | Phosphate + Celloheptaose <-> Maltohexaose + Glucose-1-phosphate | cytosol | - | - | -
Maltodextrin phosphorylase (maltopentaose) | Maltopentaose + Phosphate <-> Glucose-1-phosphate + Maltotetraose | cytosol | - | - | -
Maltodextrin phosphorylase (maltohexaose) | Phosphate + Maltohexaose <-> Glucose-1-phosphate + Maltopentaose | cytosol | - | - | -
acyl carrier protein synthase, mitochondrial | H2O + CoA -> Adenosine 3-5-bisphosphate + 2 H+ + Phosphopantetheine | cytosol | - | - | -
3'(2'),5'-BISPHOSPHATE-NUCLEOTIDASE-RXN | H2O + Adenosine 3-5-bisphosphate -> Phosphate + AMP | cytosol | 3.1.3.7 | kst:KSMBR1_2007 or gva:HMPREF0424_0442 or dal:Dalk_2742 | -
L-aspartate oxidase | FAD + L-Aspartate + Glycerone-phosphate -> 2 H2O + Phosphate + H+ + FADH2 + Quinolinate | cytosol | - | - | -
Nicotinate Nucleotide Pyrophosphate Phosphoribosyltransferase Carboxylating | 3 Quinolinate + H+ + 5 PRPP -> 6 PPi + 13 CO + 3 Nicotinate ribonucleotide | cytosol | - | - | -
R08125 | H2O + Fructoselysine 6-phosphate <-> L-Lysine + 6-O-phosphonato-alpha-D-glucopyranose | cytosol | 3.5.-.- | - | -
Glucose 6-Phosphate Dehydrogenase (G6P-A) | NADP + 6-O-phosphonato-alpha-D-glucopyranose <-> NADPH + H+ + 6-phospho-D-glucono-1-5-lactone | cytosol | 1.1.1.49 | gva:HMPREF0424_0185 | -
UDP-N-acetylmuramate:L-alanyl-gamma-D-glutamyl-meso-diaminopimelate-D-alanine ligase | ATP + UDP-MurNAc + L-alanine-D-glutamate-meso-2,6-diaminoheptanedioate-D-alanine <-> ADP + Phosphate + H+ + UDP-N-acetylmuramoyl-L-alanyl-D-gamma-glutamyl-meso-2,6-diaminopimelate-D-alanine | cytosol | - | - | -
Cyanoglycoside glucohydrolase | Cyanoglycoside + H2O <-> Cyanohydrin + D-Glucose | cytosol | 3.2.1.21 | noa:BKM31_32915 or now:GBF35_11770 | -
B-Galactosidase | Galactose + D-Glucose -> LACT + H2O | cytosol | 3.2.1.108, 3.2.1.23 | bbf:BBB_0459 | -
UDPglucose:(S)-4-hydroxymandelonitrile beta-D-glucosyltransferase | UDP-glucose + Cyanohydrin <-> Cyanoglycoside + UDP | cytosol | 2.4.1.178, 2.4.1.63, 2.4.1.85 | - | -

Genes: gva:HMPREF0424_1199, gva:HMPREF0424_0609, gva:HMPREF0424_1294, lagg:B0E33_10030, vei:Veis_0353, abq:ABAZ39_06030, gak:X907_0578, rpe:RPE_1761, pmob:HG718_01310, azt:TSH58p_03810, pfla:Pflav_073950, gva:HMPREF0424_0640, gvg:HMPREF0421_21031, noa:BKM31_32915, now:GBF35_11770, gva:HMPREF0424_1343, mbu:Mbur_1899, bmx:BMS_2753, pcay:FRD00_28285, cpaf:C6V80_04745, gba:J421_2715, gva:HMPREF0424_0615, bbf:BBB_0459, mro:MROS_1678, lacy:A4V08_23345, gva:HMPREF0424_1179, chu:CHU_2535, gva:HMPREF0424_1043, gva:HMPREF0424_0185, gva:HMPREF0424_1119, kst:KSMBR1_2007, gva:HMPREF0424_0442, dal:Dalk_2742, lagl:BEN83_03485, cth:Cthe_0605, aur:HMPREF9243_1865, gva:HMPREF0424_0913, gva:HMPREF0424_0462